# Cardiolipin Biosynthesis CL(13:0/i-15:0/i-20:0/21:0) (SMP0272382)

Organism: Mus musculus
Category: Metabolite Pathway / Metabolic

## Summary
Cardiolipin (CL) is an important component of the inner mitochondrial membrane where it constitutes about 20% of the total lipid composition. It is essential for the optimal function of numerous enzymes that are involved in mitochondrial energy metabolism (Wikipedia). Cardiolipin biosynthesis occurs mainly in the mitochondria, but there also exists an alternative synthesis route for CDP-diacylglycerol that takes place in the endoplasmic reticulum. This second route may supplement this pathway. All membrane-localized enzymes are coloured dark green in the image. First, dihydroxyacetone phosphate (or glycerone phosphate) from glycolysis is used by the cytosolic enzyme glycerol-3-phosphate dehydrogenase [NAD(+)] to synthesize sn-glycerol 3-phosphate. Second, the mitochondrial outer membrane enzyme glycerol-3-phosphate acyltransferase esterifies an acyl-group to the sn-1 position of sn-glycerol 3-phosphate to form 1-acyl-sn-glycerol 3-phosphate (lysophosphatidic acid or LPA). Third, the enzyme 1-acyl-sn-glycerol-3-phosphate acyltransferase converts LPA into phosphatidic acid (PA or 1,2-diacyl-sn-glycerol 3-phosphate) by esterifying an acyl-group to the sn-2 position of the glycerol backbone. PA is then transferred to the inner mitochondrial membrane to continue cardiolipin synthesis. Fourth, magnesium-dependent phosphatidate cytidylyltransferase catalyzes the conversion of PA into CDP-diacylglycerol. Fifth, CDP-diacylglycerol--glycerol-3-phosphate 3-phosphatidyltransferase synthesizes phosphatidylglycerophosphate (PGP). Sixth, phosphatidylglycerophosphatase and protein-tyrosine phosphatase dephosphorylates PGP to form phosphatidylglycerol (PG). Last, cardiolipin synthase catalyzes the synthesis of cardiolipin by transferring a phosphatidyl group from a second CDP-diacylglycerol to PG. It requires a divalent metal cation cofactor.

## Proteins
Glycerol-3-phosphate dehydrogenase [NAD(+)], cytoplasmic (Gpd1, P13707); Glycerol-3-phosphate dehydrogenase [NAD(+)], cytoplasmic (Gpd1, Q5DTS5); 1-Acyl-sn-glycerol-3-phosphate acyltransferase epsilon (Agpat5, Q9D1E8); 1-acyl-sn-glycerol-3-phosphate acyltransferase epsilon (Agpat5, Q8CGN6); Phosphatidate cytidylyltransferase 2 (Cds2, Q99L43); Phosphatidate cytidylyltransferase 2 (Cds2, Q6NSU1); CDP-diacylglycerol--glycerol-3-phosphate 3-phosphatidyltransferase, mitochondrial (Pgs1, Q8BHF7); CDP-diacylglycerol--glycerol-3-phosphate 3-phosphatidyltransferase, mitochondrial (Pgs1, Q8R4R7); Phosphatidylglycerophosphatase and protein-tyrosine phosphatase 1 (Ptpmt1, Q66GT5); Phosphatidylglycerophosphatase and protein-tyrosine phosphatase 1 (Ptpmt1, Q9D622); Glycerol-3-phosphate acyltransferase

## Genes in the diagram
Gpam

## Metabolites
Coenzyme A; Cytidine monophosphate; Cytidine triphosphate; Dihydroxyacetone phosphate; Glycerol 3-phosphate; Hydrogen Ion; Isopentadecanoyl-CoA; NAD; NADH; PG(16:0/16:0); Phosphate; Pyrophosphate; Tridecanoyl-CoA; Water

## Reactions among these elements
1. Dihydroxyacetone phosphate + NADH => Glycerol 3-phosphate + NAD; catalyst: Glycerol-3-phosphate dehydrogenase [NAD(+)], cytoplasmic (Gpd1)

## References
PMID 3027100, PMID 3755721, PMID 3015943, PMID 1721057, PMID 16682971, PMID 16141072